One subsystem of 824.5 (emmamglass/PATHGENN), a genome-scale metabolic model of Campylobacter gracilis: 5 reactions and 4 genes.
The model file names no subsystems; reactions are grouped by the subsystem or pathway that their identifiers have in BiGG, VMH, KEGG or MetaCyc, so a group may be only a fragment of its pathway.
Identifiers like cgra:CGRAC_1108 are KEGG genes, often of other species, which seem to stand in for this genome's matching genes.

1. Cytosol Aminopeptidase, EC 3.4.11.1, 3.4.11.2, 3.4.11.23
   R-S-Cysteinylglycine + H2O <=> Glycine + R-S-Alanine  (cytosol)
   Genes: cgra:CGRAC_1108 or cgra:CGRAC_0923

2. L-cysteinylglycine dipeptidase, EC 3.4.11.1, 3.4.11.2, 3.4.11.23
   Cys-Gly + H2O <=> Glycine + L-Cysteine  (cytosol)
   Genes: cgra:CGRAC_1108 or cgra:CGRAC_0923

3. Glutathione Reductase (Nadph), EC 1.6.4.2, 1.8.1.7
   Oxidized glutathione + NADPH + H+ <=> NADP + 2 GSH  (cytosol)
   Genes: llm:llmg_2331

4. gamma-L-Glutamyl-L-cysteinyl-glycine:spermidine ligase (ADP-forming), EC 6.3.1.8, 6.3.1.9
   Spermidine + ATP + GSH => Glutathionylspermidine + ADP + Phosphate + H+  (cytosol)
   Genes: zal:AZF00_15680

5. gamma-L-Glutamyl-L-cysteinyl-glycine:spermidine amidase, EC 3.5.1.-, 3.5.1.78
   H2O + Glutathionylspermidine <=> GSH + Spermidine  (cytosol)
   Genes: zal:AZF00_15680

Genes: cgra:CGRAC_1108, cgra:CGRAC_0923, zal:AZF00_15680, llm:llmg_2331

Subsystem: Glutathione metabolism